Bacillus anthracis str. Ames SEED model (ModelSEED/ProjectNotebooks): Reactions with no subsystem (part 17 of 22)
Organism: Bacillus anthracis str. Ames
712 reactions and 584 genes.

(continued) peg.3648 and peg.3652 and peg.3666 and peg.3674 and peg.368 and peg.3730 and peg.4185 and peg.4198 and peg.4220 and peg.4263 and peg.4316 and peg.4318 and peg.4331 and peg.4433 and peg.4434 and peg.4435 and peg.4534 and peg.4537 and peg.4613 and peg.5159 and peg.5191 and peg.5292 and peg.5295 and peg.5297 and peg.5311 and peg.59 and peg.73 and peg.83 and peg.85 and peg.94 and peg.95 and peg.96) or (peg.101 and peg.102 and peg.105 and peg.106 and peg.107 and peg.108 and peg.109 and peg.11 and peg.110 and peg.111 and peg.112 and peg.113 and peg.114 and peg.115 and peg.116 and peg.117 and peg.118 and peg.119 and peg.120 and peg.121 and peg.122 and peg.123 and peg.124 and peg.125 and peg.130 and peg.131 and peg.132 and peg.134 and peg.138 and peg.139 and peg.2002 and peg.2195 and peg.295 and peg.296 and peg.297 and peg.3090 and peg.3120 and peg.33 and peg.3617 and peg.3636 and peg.3648 and peg.3652 and peg.3666 and peg.3674 and peg.368 and peg.3730 and peg.4185 and peg.4198 and peg.4220 and peg.4263 and peg.4316 and peg.4318 and peg.4331 and peg.4433 and peg.4434 and peg.4435 and peg.4534 and peg.4613 and peg.4918 and peg.5159 and peg.5191 and peg.5292 and peg.5295 and peg.5297 and peg.5311 and peg.59 and peg.73 and peg.83 and peg.85 and peg.94 and peg.95 and peg.96) or (peg.101 and peg.102 and peg.105 and peg.106 and peg.107 and peg.108 and peg.109 and peg.11 and peg.110 and peg.111 and peg.112 and peg.113 and peg.114 and peg.115 and peg.116 and peg.117 and peg.118 and peg.119 and peg.120 and peg.121 and peg.122 and peg.123 and peg.124 and peg.125 and peg.130 and peg.131 and peg.132 and peg.134 and peg.138 and peg.139 and peg.2002 and peg.2195 and peg.295 and peg.296 and peg.297 and peg.3090 and peg.3120 and peg.33 and peg.3617 and peg.3636 and peg.3648 and peg.3652 and peg.3666 and peg.3674 and peg.368 and peg.3730 and peg.4185 and peg.4198 and peg.4263 and peg.4316 and peg.4318 and peg.4331 and peg.4433 and peg.4434 and peg.4435 and peg.4534 and peg.4537 and peg.4613 and peg.5159 and peg.5191 and peg.5292 and peg.5295 and peg.5297 and peg.5311 and peg.59 and peg.73 and peg.83 and peg.85 and peg.90 and peg.94 and peg.95 and peg.96) or (peg.101 and peg.102 and peg.105 and peg.106 and peg.107 and peg.108 and peg.109 and peg.11 and peg.110 and peg.111 and peg.112 and peg.113 and peg.114 and peg.115 and peg.116 and peg.117 and peg.118 and peg.119 and peg.120 and peg.121 and peg.122 and peg.123 and peg.124 and peg.125 and peg.130 and peg.131 and peg.132 and peg.134 and peg.138 and peg.139 and peg.2002 and peg.2195 and peg.295 and peg.296 and peg.297 and peg.3090 and peg.3120 and peg.33 and peg.3617 and peg.3636 and peg.3648 and peg.3652 and peg.3666 and peg.3674 and peg.368 and peg.3730 and peg.4185 and peg.4198 and peg.4263 and peg.4316 and peg.4318 and peg.4331 and peg.4433 and peg.4434 and peg.4435 and peg.4534 and peg.4613 and peg.4918 and peg.5159 and peg.5191 and peg.5292 and peg.5295 and peg.5297 and peg.5311 and peg.59 and peg.73 and peg.83 and peg.85 and peg.90 and peg.94 and peg.95 and peg.96) or (peg.101 and peg.102 and peg.105 and peg.106 and peg.107 and peg.108 and peg.109 and peg.11 and peg.110 and peg.111 and peg.112 and peg.113 and peg.114 and peg.115 and peg.116 and peg.117 and peg.118 and peg.119 and peg.120 and peg.121 and peg.122 and peg.123 and peg.124 and peg.125 and peg.130 and peg.131 and peg.132 and peg.134 and peg.138 and peg.139 and peg.2002 and peg.2195 and peg.295 and peg.296 and peg.297 and peg.3120 and peg.33 and peg.3617 and peg.3628 and peg.3636 and peg.3648 and peg.3652 and peg.3666 and peg.3674 and peg.3730 and peg.4143 and peg.4185 and peg.4198 and peg.4263 and peg.4277 and peg.4278 and peg.4316 and peg.4318 and peg.4331 and peg.4433 and peg.4434 and peg.4435 and peg.4534 and peg.4537 and peg.4613 and peg.5159 and peg.5191 and peg.5292 and peg.5295 and peg.5297 and peg.5311 and peg.59 and peg.73 and peg.83 and peg.85 and peg.94 and peg.95 and peg.96) or (peg.101 and peg.102 and peg.105 and peg.106 and peg.107 and peg.108 and peg.109 and peg.11 and peg.110 and peg.111 and peg.112 and peg.113 and peg.114 and peg.115 and peg.116 and peg.117 and peg.118 and peg.119 and peg.120 and peg.121 and peg.122 and peg.123 and peg.124 and peg.125 and peg.130 and peg.131 and peg.132 and peg.134 and peg.138 and peg.139 and peg.2002 and peg.2195 and peg.295 and peg.296 and peg.297 and peg.3120 and peg.33 and peg.3617 and peg.3628 and peg.3636 and peg.3648 and peg.3652 and peg.3666 and peg.3674 and peg.3730 and peg.4143 and peg.4185 and peg.4198 and peg.4263 and peg.4277 and peg.4278 and peg.4316 and peg.4318 and peg.4331 and peg.4433 and peg.4434 and peg.4435 and peg.4534 and peg.4613 and peg.4918 and peg.5159 and peg.5191 and peg.5292 and peg.5295 and peg.5297 and peg.5311 and peg.59 and peg.73 and peg.83 and peg.85 and peg.94 and peg.95 and peg.96) or (peg.101 and peg.102 and peg.105 and peg.106 and peg.107 and peg.108 and peg.109 and peg.11 and peg.110 and peg.111 and peg.112 and peg.113 and peg.114 and peg.115 and peg.116 and peg.117 and peg.118 and peg.119 and peg.120 and peg.121 and peg.122 and peg.123 and peg.124 and peg.125 and peg.130 and peg.131 and peg.132 and peg.134 and peg.138 and peg.139 and peg.2002 and peg.2195 and peg.295 and peg.296 and peg.297 and peg.3120 and peg.33 and peg.3617 and peg.3628 and peg.3636 and peg.3648 and peg.3652 and peg.3666 and peg.3674 and peg.3730 and peg.4185 and peg.4198 and peg.4220 and peg.4263 and peg.4277 and peg.4278 and peg.4316 and peg.4318 and peg.4331 and peg.4433 and peg.4434 and peg.4435 and peg.4534 and peg.4537 and peg.4613 and peg.5159 and peg.5191 and peg.5292 and peg.5295 and peg.5297 and peg.5311 and peg.59 and peg.73 and peg.83 and peg.85 and peg.94 and peg.95 and peg.96) or (peg.101 and peg.102 and peg.105 and peg.106 and peg.107 and peg.108 and peg.109 and peg.11 and peg.110 and peg.111 and peg.112 and peg.113 and peg.114 and peg.115 and peg.116 and peg.117 and peg.118 and peg.119 and peg.120 and peg.121 and peg.122 and peg.123 and peg.124 and peg.125 and peg.130 and peg.131 and peg.132 and peg.134 and peg.138 and peg.139 and peg.2002 and peg.2195 and peg.295 and peg.296 and peg.297 and peg.3120 and peg.33 and peg.3617 and peg.3628 and peg.3636 and peg.3648 and peg.3652 and peg.3666 and peg.3674 and peg.3730 and peg.4185 and peg.4198 and peg.4220 and peg.4263 and peg.4277 and peg.4278 and peg.4316 and peg.4318 and peg.4331 and peg.4433 and peg.4434 and peg.4435 and peg.4534 and peg.4613 and peg.4918 and peg.5159 and peg.5191 and peg.5292 and peg.5295 and peg.5297 and peg.5311 and peg.59 and peg.73 and peg.83 and peg.85 and peg.94 and peg.95 and peg.96) or (peg.101 and peg.102 and peg.105 and peg.106 and peg.107 and peg.108 and peg.109 and peg.11 and peg.110 and peg.111 and peg.112 and peg.113 and peg.114 and peg.115 and peg.116 and peg.117 and peg.118 and peg.119 and peg.120 and peg.121 and peg.122 and peg.123 and peg.124 and peg.125 and peg.130 and peg.131 and peg.132 and peg.134 and peg.138 and peg.139 and peg.2002 and peg.2195 and peg.295 and peg.296 and peg.297 and peg.3120 and peg.33 and peg.3617 and peg.3628 and peg.3636 and peg.3648 and peg.3652 and peg.3666 and peg.3674 and peg.3730 and peg.4185 and peg.4198 and peg.4263 and peg.4277 and peg.4278 and peg.4316 and peg.4318 and peg.4331 and peg.4433 and peg.4434 and peg.4435 and peg.4534 and peg.4537 and peg.4613 and peg.5159 and peg.5191 and peg.5292 and peg.5295 and peg.5297 and peg.5311 and peg.59 and peg.73 and peg.83 and peg.85 and peg.90 and peg.94 and peg.95 and peg.96) or (peg.101 and peg.102 and peg.105 and peg.106 and peg.107 and peg.108 and peg.109 and peg.11 and peg.110 and peg.111 and peg.112 and peg.113 and peg.114 and peg.115 and peg.116 and peg.117 and peg.118 and peg.119 and peg.120 and peg.121 and peg.122 and peg.123 and peg.124 and peg.125 and peg.130 and peg.131 and peg.132 and peg.134 and peg.138 and peg.139 and peg.2002 and peg.2195 and peg.295 and peg.296 and peg.297 and peg.3120 and peg.33 and peg.3617 and peg.3628 and peg.3636 and peg.3648 and peg.3652 and peg.3666 and peg.3674 and peg.3730 and peg.4185 and peg.4198 and peg.4263 and peg.4277 and peg.4278 and peg.4316 and peg.4318 and peg.4331 and peg.4433 and peg.4434 and peg.4435 and peg.4534 and peg.4613 and peg.4918 and peg.5159 and peg.5191 and peg.5292 and peg.5295 and peg.5297 and peg.5311 and peg.59 and peg.73 and peg.83 and peg.85 and peg.90 and peg.94 and peg.95 and peg.96) or (peg.101 and peg.102 and peg.105 and peg.106 and peg.107 and peg.108 and peg.109 and peg.11 and peg.110 and peg.111 and peg.112 and peg.113 and peg.114 and peg.115 and peg.116 and peg.117 and peg.118 and peg.119 and peg.120 and peg.121 and peg.122 and peg.123 and peg.124 and peg.125 and peg.130 and peg.131 and peg.132 and peg.134 and peg.138 and peg.139 and peg.2002 and peg.2195 and peg.295 and peg.296 and peg.297 and peg.3120 and peg.33 and peg.3617 and peg.3636 and peg.3648 and peg.3652 and peg.3666 and peg.3674 and peg.368 and peg.3730 and peg.4143 and peg.4185 and peg.4198 and peg.4263 and peg.4277 and peg.4278 and peg.4316 and peg.4318 and peg.4331 and peg.4433 and peg.4434 and peg.4435 and peg.4534 and peg.4537 and peg.4613 and peg.5159 and peg.5191 and peg.5292 and peg.5295 and peg.5297 and peg.5311 and peg.59 and peg.73 and peg.83 and peg.85 and peg.94 and peg.95 and peg.96) or (peg.101 and peg.102 and peg.105 and peg.106 and peg.107 and peg.108 and peg.109 and peg.11 and peg.110 and peg.111 and peg.112 and peg.113 and peg.114 and peg.115 and peg.116 and peg.117 and peg.118 and peg.119 and peg.120 and peg.121 and peg.122 and peg.123 and peg.124 and peg.125 and peg.130 and peg.131 and peg.132 and peg.134 and peg.138 and peg.139 and peg.2002 and peg.2195 and peg.295 and peg.296 and peg.297 and peg.3120 and peg.33 and peg.3617 and peg.3636 and peg.3648 and peg.3652 and peg.3666 and peg.3674 and peg.368 and peg.3730 and peg.4143 and peg.4185 and peg.4198 and peg.4263 and peg.4277 and peg.4278 and peg.4316 and peg.4318 and peg.4331 and peg.4433 and peg.4434 and peg.4435 and peg.4534 and peg.4613 and peg.4918 and peg.5159 and peg.5191 and peg.5292 and peg.5295 and peg.5297 and peg.5311 and peg.59 and peg.73 and peg.83 and peg.85 and peg.94 and peg.95 and peg.96) or (peg.101 and peg.102 and peg.105 and peg.106 and peg.107 and peg.108 and peg.109 and peg.11 and peg.110 and peg.111 and peg.112 and peg.113 and peg.114 and peg.115 and peg.116 and peg.117 and peg.118 and peg.119 and peg.120 and peg.121 and peg.122 and peg.123 and peg.124 and peg.125 and peg.130 and peg.131 and peg.132 and peg.134 and peg.138 and peg.139 and peg.2002 and peg.2195 and peg.295 and peg.296 and peg.297 and peg.3120 and peg.33 and peg.3617 and peg.3636 and peg.3648 and peg.3652 and peg.3666 and peg.3674 and peg.368 and peg.3730 and peg.4185 and peg.4198 and peg.4220 and peg.4263 and peg.4277 and peg.4278 and peg.4316 and peg.4318 and peg.4331 and peg.4433 and peg.4434 and peg.4435 and peg.4534 and peg.4537 and peg.4613 and peg.5159 and peg.5191 and peg.5292 and peg.5295 and peg.5297 and peg.5311 and peg.59 and peg.73 and peg.83 and peg.85 and peg.94 and peg.95 and peg.96) or (peg.101 and peg.102 and peg.105 and peg.106 and peg.107 and peg.108 and peg.109 and peg.11 and peg.110 and peg.111 and peg.112 and peg.113 and peg.114 and peg.115 and peg.116 and peg.117 and peg.118 and peg.119 and peg.120 and peg.121 and peg.122 and peg.123 and peg.124 and peg.125 and peg.130 and peg.131 and peg.132 and peg.134 and peg.138 and peg.139 and peg.2002 and peg.2195 and peg.295 and peg.296 and peg.297 and peg.3120 and peg.33 and peg.3617 and peg.3636 and peg.3648 and peg.3652 and peg.3666 and peg.3674 and peg.368 and peg.3730 and peg.4185 and peg.4198 and peg.4220 and peg.4263 and peg.4277 and peg.4278 and peg.4316 and peg.4318 and peg.4331 and peg.4433 and peg.4434 and peg.4435 and peg.4534 and peg.4613 and peg.4918 and peg.5159 and peg.5191 and peg.5292 and peg.5295 and peg.5297 and peg.5311 and peg.59 and peg.73 and peg.83 and peg.85 and peg.94 and peg.95 and peg.96) or (peg.101 and peg.102 and peg.105 and peg.106 and peg.107 and peg.108 and peg.109 and peg.11 and peg.110 and peg.111 and peg.112 and peg.113 and peg.114 and peg.115 and peg.116 and peg.117 and peg.118 and peg.119 and peg.120 and peg.121 and peg.122 and peg.123 and peg.124 and peg.125 and peg.130 and peg.131 and peg.132 and peg.134 and peg.138 and peg.139 and peg.2002 and peg.2195 and peg.295 and peg.296 and peg.297 and peg.3120 and peg.33 and peg.3617 and peg.3636 and peg.3648 and peg.3652 and peg.3666 and peg.3674 and peg.368 and peg.3730 and peg.4185 and peg.4198 and peg.4263 and peg.4277 and peg.4278 and peg.4316 and peg.4318 and peg.4331 and peg.4433 and peg.4434 and peg.4435 and peg.4534 and peg.4537 and peg.4613 and peg.5159 and peg.5191 and peg.5292 and peg.5295 and peg.5297 and peg.5311 and peg.59 and peg.73 and peg.83 and peg.85 and peg.90 and peg.94 and peg.95 and peg.96) or (peg.101 and peg.102 and peg.105 and peg.106 and peg.107 and peg.108 and peg.109 and peg.11 and peg.110 and peg.111 and peg.112 and peg.113 and peg.114 and peg.115 and peg.116 and peg.117 and peg.118 and peg.119 and peg.120 and peg.121 and peg.122 and peg.123 and peg.124 and peg.125 and peg.130 and peg.131 and peg.132 and peg.134 and peg.138 and peg.139 and peg.2002 and peg.2195 and peg.295 and peg.296 and peg.297 and peg.3120 and peg.33 and peg.3617 and peg.3636 and peg.3648 and peg.3652 and peg.3666 and peg.3674 and peg.368 and peg.3730 and peg.4185 and peg.4198 and peg.4263 and peg.4277 and peg.4278 and peg.4316 and peg.4318 and peg.4331 and peg.4433 and peg.4434 and peg.4435 and peg.4534 and peg.4613 and peg.4918 and peg.5159 and peg.5191 and peg.5292 and peg.5295 and peg.5297 and peg.5311 and peg.59 and peg.73 and peg.83 and peg.85 and peg.90 and peg.94 and peg.95 and peg.96) or (peg.101 and peg.102 and peg.105 and peg.106 and peg.107 and peg.108 and peg.109 and peg.11 and peg.110 and peg.111 and peg.112 and peg.113 and peg.114 and peg.115 and peg.116 and peg.117 and peg.118 and peg.119 and peg.120 and peg.121 and peg.122 and peg.123 and peg.124 and peg.125 and peg.130 and peg.131 and peg.132 and peg.134 and peg.138 and peg.139 and peg.2002 and peg.295 and peg.296 and peg.297 and peg.3090 and peg.3120 and peg.33 and peg.3617 and peg.3628 and peg.3636 and peg.3648 and peg.3652 and peg.3666 and peg.3674 and peg.3730 and peg.4143 and peg.4185 and peg.4198 and peg.4263 and peg.4316 and peg.4318 and peg.4331 and peg.4433 and peg.4434 and peg.4435 and peg.4448 and peg.4449 and peg.4451 and peg.4534 and peg.4537 and peg.4613 and peg.5159 and peg.5191 and peg.5292 and peg.5295 and peg.5297 and peg.5311 and peg.59 and peg.73 and peg.83 and peg.85 and peg.94 and peg.95 and peg.96) or (peg.101 and peg.102 and peg.105 and peg.106 and peg.107 and peg.108 and peg.109 and peg.11 and peg.110 and peg.111 and peg.112 and peg.113 and peg.114 and peg.115 and peg.116 and peg.117 and peg.118 and peg.119 and peg.120 and peg.121 and peg.122 and peg.123 and peg.124 and peg.125 and peg.130 and peg.131 and peg.132 and peg.134 and peg.138 and peg.139 and peg.2002 and peg.295 and peg.296 and peg.297 and peg.3090 and peg.3120 and peg.33 and peg.3617 and peg.3628 and peg.3636 and peg.3648 and peg.3652 and peg.3666 and peg.3674 and peg.3730 and peg.4143 and peg.4185 and peg.4198 and peg.4263 and peg.4316 and peg.4318 and peg.4331 and peg.4433 and peg.4434 and peg.4435 and peg.4448 and peg.4449 and peg.4451 and peg.4534 and peg.4613 and peg.4918 and peg.5159 and peg.5191 and peg.5292 and peg.5295 and peg.5297 and peg.5311 and peg.59 and peg.73 and peg.83 and peg.85 and peg.94 and peg.95 and peg.96) or (peg.101 and peg.102 and peg.105 and peg.106 and peg.107 and peg.108 and peg.109 and peg.11 and peg.110 and peg.111 and peg.112 and peg.113 and peg.114 and peg.115 and peg.116 and peg.117 and peg.118 and peg.119 and peg.120 and peg.121 and peg.122 and peg.123 and peg.124 and peg.125 and peg.130 and peg.131 and peg.132 and peg.134 and peg.138 and peg.139 and peg.2002 and peg.295 and peg.296 and peg.297 and peg.3090 and peg.3120 and peg.33 and peg.3617 and peg.3628 and peg.3636 and peg.3648 and peg.3652 and peg.3666 and peg.3674 and peg.3730 and peg.4185 and peg.4198 and peg.4220 and peg.4263 and peg.4316 and peg.4318 and peg.4331 and peg.4433 and peg.4434 and peg.4435 and peg.4448 and peg.4449 and peg.4451 and peg.4534 and peg.4537 and peg.4613 and peg.5159 and peg.5191 and peg.5292 and peg.5295 and peg.5297 and peg.5311 and peg.59 and peg.73 and peg.83 and peg.85 and peg.94 and peg.95 and peg.96) or (peg.101 and peg.102 and peg.105 and peg.106 and peg.107 and peg.108 and peg.109 and peg.11 and peg.110 and peg.111 and peg.112 and peg.113 and peg.114 and peg.115 and peg.116 and peg.117 and peg.118 and peg.119 and peg.120 and peg.121 and peg.122 and peg.123 and peg.124 and peg.125 and peg.130 and peg.131 and peg.132 and peg.134 and peg.138 and peg.139 and peg.2002 and peg.295 and peg.296 and peg.297 and peg.3090 and peg.3120 and peg.33 and peg.3617 and peg.3628 and peg.3636 and peg.3648 and peg.3652 and peg.3666 and peg.3674 and peg.3730 and peg.4185 and peg.4198 and peg.4220 and peg.4263 and peg.4316 and peg.4318 and peg.4331 and peg.4433 and peg.4434 and peg.4435 and peg.4448 and peg.4449 and peg.4451 and peg.4534 and peg.4613 and peg.4918 and peg.5159 and peg.5191 and peg.5292 and peg.5295 and peg.5297 and peg.5311 and peg.59 and peg.73 and peg.83 and peg.85 and peg.94 and peg.95 and peg.96) or (peg.101 and peg.102 and peg.105 and peg.106 and peg.107 and peg.108 and peg.109 and peg.11 and peg.110 and peg.111 and peg.112 and peg.113 and peg.114 and peg.115 and peg.116 and peg.117 and peg.118 and peg.119 and peg.120 and peg.121 and peg.122 and peg.123 and peg.124 and peg.125 and peg.130 and peg.131 and peg.132 and peg.134 and peg.138 and peg.139 and peg.2002 and peg.295 and peg.296 and peg.297 and peg.3090 and peg.3120 and peg.33 and peg.3617 and peg.3628 and peg.3636 and peg.3648 and peg.3652 and peg.3666 and peg.3674 and peg.3730 and peg.4185 and peg.4198 and peg.4263 and peg.4316 and peg.4318 and peg.4331 and peg.4433 and peg.4434 and peg.4435 and peg.4448 and peg.4449 and peg.4451 and peg.4534 and peg.4537 and peg.4613 and peg.5159 and peg.5191 and peg.5292 and peg.5295 and peg.5297 and peg.5311 and peg.59 and peg.73 and peg.83 and peg.85 and peg.90 and peg.94 and peg.95 and peg.96) or (peg.101 and peg.102 and peg.105 and peg.106 and peg.107 and peg.108 and peg.109 and peg.11 and peg.110 and peg.111 and peg.112 and peg.113 and peg.114 and peg.115 and peg.116 and peg.117 and peg.118 and peg.119 and peg.120 and peg.121 and peg.122 and peg.123 and peg.124 and peg.125 and peg.130 and peg.131 and peg.132 and peg.134 and peg.138 and peg.139 and peg.2002 and peg.295 and peg.296 and peg.297 and peg.3090 and peg.3120 and peg.33 and peg.3617 and peg.3628 and peg.3636 and peg.3648 and peg.3652 and peg.3666 and peg.3674 and peg.3730 and peg.4185 and peg.4198 and peg.4263 and peg.4316 and peg.4318 and peg.4331 and peg.4433 and peg.4434 and peg.4435 and peg.4448 and peg.4449 and peg.4451 and peg.4534 and peg.4613 and peg.4918 and peg.5159 and peg.5191 and peg.5292 and peg.5295 and peg.5297 and peg.5311 and peg.59 and peg.73 and peg.83 and peg.85 and peg.90 and peg.94 and peg.95 and peg.96) or (peg.101 and peg.102 and peg.105 and peg.106 and peg.107 and peg.108 and peg.109 and peg.11 and peg.110 and peg.111 and peg.112 and peg.113 and peg.114 and peg.115 and peg.116 and peg.117 and peg.118 and peg.119 and peg.120 and peg.121 and peg.122 and peg.123 and peg.124 and peg.125 and peg.130 and peg.131 and peg.132 and peg.134 and peg.138 and peg.139 and peg.2002 and peg.295 and peg.296 and peg.297 and peg.3090 and peg.3120 and peg.33 and peg.3617 and peg.3636 and peg.3648 and peg.3652 and peg.3666 and peg.3674 and peg.368 and peg.3730 and peg.4143 and peg.4185 and peg.4198 and peg.4263 and peg.4316 and peg.4318 and peg.4331 and peg.4433 and peg.4434 and peg.4435 and peg.4448 and peg.4449 and peg.4451 and peg.4534 and peg.4537 and peg.4613 and peg.5159 and peg.5191 and peg.5292 and peg.5295 and peg.5297 and peg.5311 and peg.59 and peg.73 and peg.83 and peg.85 and peg.94 and peg.95 and peg.96) or (peg.101 and peg.102 and peg.105 and peg.106 and peg.107 and peg.108 and peg.109 and peg.11 and peg.110 and peg.111 and peg.112 and peg.113 and peg.114 and peg.115 and peg.116 and peg.117 and peg.118 and peg.119 and peg.120 and peg.121 and peg.122 and peg.123 and peg.124 and peg.125 and peg.130 and peg.131 and peg.132 and peg.134 and peg.138 and peg.139 and peg.2002 and peg.295 and peg.296 and peg.297 and peg.3090 and peg.3120 and peg.33 and peg.3617 and peg.3636 and peg.3648 and peg.3652 and peg.3666 and peg.3674 and peg.368 and peg.3730 and peg.4143 and peg.4185 and peg.4198 and peg.4263 and peg.4316 and peg.4318 and peg.4331 and peg.4433 and peg.4434 and peg.4435 and peg.4448 and peg.4449 and peg.4451 and peg.4534 and peg.4613 and peg.4918 and peg.5159 and peg.5191 and peg.5292 and peg.5295 and peg.5297 and peg.5311 and peg.59 and peg.73 and peg.83 and peg.85 and peg.94 and peg.95 and peg.96) or (peg.101 and peg.102 and peg.105 and peg.106 and peg.107 and peg.108 and peg.109 and peg.11 and peg.110 and peg.111 and peg.112 and peg.113 and peg.114 and peg.115 and peg.116 and peg.117 and peg.118 and peg.119 and peg.120 and peg.121 and peg.122 and peg.123 and peg.124 and peg.125 and peg.130 and peg.131 and peg.132 and peg.134 and peg.138 and peg.139 and peg.2002 and peg.295 and peg.296 and peg.297 and peg.3090 and peg.3120 and peg.33 and peg.3617 and peg.3636 and peg.3648 and peg.3652 and peg.3666 and peg.3674 and peg.368 and peg.3730 and peg.4185 and peg.4198 and peg.4220 and peg.4263 and peg.4316 and peg.4318 and peg.4331 and peg.4433 and peg.4434 and peg.4435 and peg.4448 and peg.4449 and peg.4451 and peg.4534 and peg.4537 and peg.4613 and peg.5159 and peg.5191 and peg.5292 and peg.5295 and peg.5297 and peg.5311 and peg.59 and peg.73 and peg.83 and peg.85 and peg.94 and peg.95 and peg.96) or (peg.101 and peg.102 and peg.105 and peg.106 and peg.107 and peg.108 and peg.109 and peg.11 and peg.110 and peg.111 and peg.112 and peg.113 and peg.114 and peg.115 and peg.116 and peg.117 and peg.118 and peg.119 and peg.120 and peg.121 and peg.122 and peg.123 and peg.124 and peg.125 and peg.130 and peg.131 and peg.132 and peg.134 and peg.138 and peg.139 and peg.2002 and peg.295 and peg.296 and peg.297 and peg.3090 and peg.3120 and peg.33 and peg.3617 and peg.3636 and peg.3648 and peg.3652 and peg.3666 and peg.3674 and peg.368 and peg.3730 and peg.4185 and peg.4198 and peg.4220 and peg.4263 and peg.4316 and peg.4318 and peg.4331 and peg.4433 and peg.4434 and peg.4435 and peg.4448 and peg.4449 and peg.4451 and peg.4534 and peg.4613 and peg.4918 and peg.5159 and peg.5191 and peg.5292 and peg.5295 and peg.5297 and peg.5311 and peg.59 and peg.73 and peg.83 and peg.85 and peg.94 and peg.95 and peg.96) or (peg.101 and peg.102 and peg.105 and peg.106 and peg.107 and peg.108 and peg.109 and peg.11 and peg.110 and peg.111 and peg.112 and peg.113 and peg.114 and peg.115 and peg.116 and peg.117 and peg.118 and peg.119 and peg.120 and peg.121 and peg.122 and peg.123 and peg.124 and peg.125 and peg.130 and peg.131 and peg.132 and peg.134 and peg.138 and peg.139 and peg.2002 and peg.295 and peg.296 and peg.297 and peg.3090 and peg.3120 and peg.33 and peg.3617 and peg.3636 and peg.3648 and peg.3652 and peg.3666 and peg.3674 and peg.368 and peg.3730 and peg.4185 and peg.4198 and peg.4263 and peg.4316 and peg.4318 and peg.4331 and peg.4433 and peg.4434 and peg.4435 and peg.4448 and peg.4449 and peg.4451 and peg.4534 and peg.4537 and peg.4613 and peg.5159 and peg.5191 and peg.5292 and peg.5295 and peg.5297 and peg.5311 and peg.59 and peg.73 and peg.83 and peg.85 and peg.90 and peg.94 and peg.95 and peg.96) or (peg.101 and peg.102 and peg.105 and peg.106 and peg.107 and peg.108 and peg.109 and peg.11 and peg.110 and peg.111 and peg.112 and peg.113 and peg.114 and peg.115 and peg.116 and peg.117 and peg.118 and peg.119 and peg.120 and peg.121 and peg.122 and peg.123 and peg.124 and peg.125 and peg.130 and peg.131 and peg.132 and peg.134 and peg.138 and peg.139 and peg.2002 and peg.295 and peg.296 and peg.297 and peg.3090 and peg.3120 and peg.33 and peg.3617 and peg.3636 and peg.3648 and peg.3652 and peg.3666 and peg.3674 and peg.368 and peg.3730 and peg.4185 and peg.4198 and peg.4263 and peg.4316 and peg.4318 and peg.4331 and peg.4433 and peg.4434 and peg.4435 and peg.4448 and peg.4449 and peg.4451 and peg.4534 and peg.4613 and peg.4918 and peg.5159 and peg.5191 and peg.5292 and peg.5295 and peg.5297 and peg.5311 and peg.59 and peg.73 and peg.83 and peg.85 and peg.90 and peg.94 and peg.95 and peg.96) or (peg.101 and peg.102 and peg.105 and peg.106 and peg.107 and peg.108 and peg.109 and peg.11 and peg.110 and peg.111 and peg.112 and peg.113 and peg.114 and peg.115 and peg.116 and peg.117 and peg.118 and peg.119 and peg.120 and peg.121 and peg.122 and peg.123 and peg.124 and peg.125 and peg.130 and peg.131 and peg.132 and peg.134 and peg.138 and peg.139 and peg.2002 and peg.295 and peg.296 and peg.297 and peg.3120 and peg.33 and peg.3617 and peg.3628 and peg.3636 and peg.3648 and peg.3652 and peg.3666 and peg.3674 and peg.3730 and peg.4143 and peg.4185 and peg.4198 and peg.4263 and peg.4277 and peg.4278 and peg.4316 and peg.4318 and peg.4331 and peg.4433 and peg.4434 and peg.4435 and peg.4448 and peg.4449 and peg.4451 and peg.4534 and peg.4537 and peg.4613 and peg.5159 and peg.5191 and peg.5292 and peg.5295 and peg.5297 and peg.5311 and peg.59 and peg.73 and peg.83 and peg.85 and peg.94 and peg.95 and peg.96) or (peg.101 and peg.102 and peg.105 and peg.106 and peg.107 and peg.108 and peg.109 and peg.11 and peg.110 and peg.111 and peg.112 and peg.113 and peg.114 and peg.115 and peg.116 and peg.117 and peg.118 and peg.119 and peg.120 and peg.121 and peg.122 and peg.123 and peg.124 and peg.125 and peg.130 and peg.131 and peg.132 and peg.134 and peg.138 and peg.139 and peg.2002 and peg.295 and peg.296 and peg.297 and peg.3120 and peg.33 and peg.3617 and peg.3628 and peg.3636 and peg.3648 and peg.3652 and peg.3666 and peg.3674 and peg.3730 and peg.4143 and peg.4185 and peg.4198 and peg.4263 and peg.4277 and peg.4278 and peg.4316 and peg.4318 and peg.4331 and peg.4433 and peg.4434 and peg.4435 and peg.4448 and peg.4449 and peg.4451 and peg.4534 and peg.4613 and peg.4918 and peg.5159 and peg.5191 and peg.5292 and peg.5295 and peg.5297 and peg.5311 and peg.59 and peg.73 and peg.83 and peg.85 and peg.94 and peg.95 and peg.96) or (peg.101 and peg.102 and peg.105 and peg.106 and peg.107 and peg.108 and peg.109 and peg.11 and peg.110 and peg.111 and peg.112 and peg.113 and peg.114 and peg.115 and peg.116 and peg.117 and peg.118 and peg.119 and peg.120 and peg.121 and peg.122 and peg.123 and peg.124 and peg.125 and peg.130 and peg.131 and peg.132 and peg.134 and peg.138 and peg.139 and peg.2002 and peg.295 and peg.296 and peg.297 and peg.3120 and peg.33 and peg.3617 and peg.3628 and peg.3636 and peg.3648 and peg.3652 and peg.3666 and peg.3674 and peg.3730 and peg.4185 and peg.4198 and peg.4220 and peg.4263 and peg.4277 and peg.4278 and peg.4316 and peg.4318 and peg.4331 and peg.4433 and peg.4434 and peg.4435 and peg.4448 and peg.4449 and peg.4451 and peg.4534 and peg.4537 and peg.4613 and peg.5159 and peg.5191 and peg.5292 and peg.5295 and peg.5297 and peg.5311 and peg.59 and peg.73 and peg.83 and peg.85 and peg.94 and peg.95 and peg.96) or (peg.101 and peg.102 and peg.105 and peg.106 and peg.107 and peg.108 and peg.109 and peg.11 and peg.110 and peg.111 and peg.112 and peg.113 and peg.114 and peg.115 and peg.116 and peg.117 and peg.118 and peg.119 and peg.120 and peg.121 and peg.122 and peg.123 and peg.124 and peg.125 and peg.130 and peg.131 and peg.132 and peg.134 and peg.138 and peg.139 and peg.2002 and peg.295 and peg.296 and peg.297 and peg.3120 and peg.33 and peg.3617 and peg.3628 and peg.3636 and peg.3648 and peg.3652 and peg.3666 and peg.3674 and peg.3730 and peg.4185 and peg.4198 and peg.4220 and peg.4263 and peg.4277 and peg.4278 and peg.4316 and peg.4318 and peg.4331 and peg.4433 and peg.4434 and peg.4435 and peg.4448 and peg.4449 and peg.4451 and peg.4534 and peg.4613 and peg.4918 and peg.5159 and peg.5191 and peg.5292 and peg.5295 and peg.5297 and peg.5311 and peg.59 and peg.73 and peg.83 and peg.85 and peg.94 and peg.95 and peg.96) or (peg.101 and peg.102 and peg.105 and peg.106 and peg.107 and peg.108 and peg.109 and peg.11 and peg.110 and peg.111 and peg.112 and peg.113 and peg.114 and peg.115 and peg.116 and peg.117 and peg.118 and peg.119 and peg.120 and peg.121 and peg.122 and peg.123 and peg.124 and peg.125 and peg.130 and peg.131 and peg.132 and peg.134 and peg.138 and peg.139 and peg.2002 and peg.295 and peg.296 and peg.297 and peg.3120 and peg.33 and peg.3617 and peg.3628 and peg.3636 and peg.3648 and peg.3652 and peg.3666 and peg.3674 and peg.3730 and peg.4185 and peg.4198 and peg.4263 and peg.4277 and peg.4278 and peg.4316 and peg.4318 and peg.4331 and peg.4433 and peg.4434 and peg.4435 and peg.4448 and peg.4449 and peg.4451 and peg.4534 and peg.4537 and peg.4613 and peg.5159 and peg.5191 and peg.5292 and peg.5295 and peg.5297 and peg.5311 and peg.59 and peg.73 and peg.83 and peg.85 and peg.90 and peg.94 and peg.95 and peg.96) or (peg.101 and peg.102 and peg.105 and peg.106 and peg.107 and peg.108 and peg.109 and peg.11 and peg.110 and peg.111 and peg.112 and peg.113 and peg.114 and peg.115 and peg.116 and peg.117 and peg.118 and peg.119 and peg.120 and peg.121 and peg.122 and peg.123 and peg.124 and peg.125 and peg.130 and peg.131 and peg.132 and peg.134 and peg.138 and peg.139 and peg.2002 and peg.295 and peg.296 and peg.297 and peg.3120 and peg.33 and peg.3617 and peg.3628 and peg.3636 and peg.3648 and peg.3652 and peg.3666 and peg.3674 and peg.3730 and peg.4185 and peg.4198 and peg.4263 and